# Cardiolipin Biosynthesis CL(20:2(11Z,14Z)/20:4(5Z,8Z,11Z,14Z)/20:3(11Z,14Z,17Z)/14:0) (SMP0335802)

Organism: Mus musculus
Category: Metabolite Pathway / Metabolic

## Summary
Cardiolipin (CL) is an important component of the inner mitochondrial membrane where it constitutes about 20% of the total lipid composition. It is essential for the optimal function of numerous enzymes that are involved in mitochondrial energy metabolism (Wikipedia). Cardiolipin biosynthesis occurs mainly in the mitochondria, but there also exists an alternative synthesis route for CDP-diacylglycerol that takes place in the endoplasmic reticulum. This second route may supplement this pathway. All membrane-localized enzymes are coloured dark green in the image. First, dihydroxyacetone phosphate (or glycerone phosphate) from glycolysis is used by the cytosolic enzyme glycerol-3-phosphate dehydrogenase [NAD(+)] to synthesize sn-glycerol 3-phosphate. Second, the mitochondrial outer membrane enzyme glycerol-3-phosphate acyltransferase esterifies an acyl-group to the sn-1 position of sn-glycerol 3-phosphate to form 1-acyl-sn-glycerol 3-phosphate (lysophosphatidic acid or LPA). Third, the enzyme 1-acyl-sn-glycerol-3-phosphate acyltransferase converts LPA into phosphatidic acid (PA or 1,2-diacyl-sn-glycerol 3-phosphate) by esterifying an acyl-group to the sn-2 position of the glycerol backbone. PA is then transferred to the inner mitochondrial membrane to continue cardiolipin synthesis. Fourth, magnesium-dependent phosphatidate cytidylyltransferase catalyzes the conversion of PA into CDP-diacylglycerol. Fifth, CDP-diacylglycerol--glycerol-3-phosphate 3-phosphatidyltransferase synthesizes phosphatidylglycerophosphate (PGP). Sixth, phosphatidylglycerophosphatase and protein-tyrosine phosphatase dephosphorylates PGP to form phosphatidylglycerol (PG). Last, cardiolipin synthase catalyzes the synthesis of cardiolipin by transferring a phosphatidyl group from a second CDP-diacylglycerol to PG. It requires a divalent metal cation cofactor.

## References
PMID 3027100, PMID 3755721, PMID 3015943, PMID 1721057, PMID 16682971, PMID 16141072